Pathway: Microbial metabolism in diverse environments - Halobacillus salinarum (part 1 of 2)
KEGG pathway hsan01120
Organism: Halobacillus salinarum (Prokaryotes > Bacteria > Bacilli > Halobacillus)
Projected from a reference pathway through KEGG orthologs, so not all of it need apply to this organism.
Only part of this genome's gene assignments is listed here.
Class: Pathway map

Pentose phosphate pathway (Pentose phosphate cycle) (module M00004, complete in this genome)
1) beta-D-Glucose 6-phosphate <=> D-Glucono-1,5-lactone 6-phosphate. beta-D-Glucose 6-phosphate + NADP+ <=> D-Glucono-1,5-lactone 6-phosphate + NADPH + H+ (R02736, EC 1.1.1.363, 1.1.1.49). Catalysed by glucose-6-phosphate 1-dehydrogenase: zwf (MUN89_19290). Alternatively: beta-D-Glucose 6-phosphate + NAD+ <=> D-Glucono-1,5-lactone 6-phosphate + NADH + H+ (R10907, EC 1.1.1.363). Catalysed by glucose-6-phosphate 1-dehydrogenase: zwf.
2) D-Glucono-1,5-lactone 6-phosphate <=> 6-Phospho-D-gluconate. D-Glucono-1,5-lactone 6-phosphate + H2O <=> 6-Phospho-D-gluconate (R02035, EC 3.1.1.31). Catalysed by 6-phosphogluconolactonase: MUN89_05665.
3) 6-Phospho-D-gluconate <=> D-Ribulose 5-phosphate. 6-Phospho-D-gluconate + NADP+ <=> D-Ribulose 5-phosphate + CO2 + NADPH + H+ (R01528, EC 1.1.1.44). Catalysed by 6-phosphogluconate dehydrogenase: gnd (MUN89_03675), gndA (MUN89_12880), gndA (MUN89_19285). Alternatively: 6-Phospho-D-gluconate + NAD+ <=> D-Ribulose 5-phosphate + CO2 + NADH + H+ (R10221, EC 1.1.1.343). Catalysed by 6-phosphogluconate dehydrogenase: gnd, gndA.
4) D-Ribulose 5-phosphate <=> D-Xylulose 5-phosphate (R01529, EC 5.1.3.1). Catalysed by ribulose-phosphate 3-epimerase: rpe (MUN89_14235).
5) From the product of step 3: D-Ribulose 5-phosphate <=> D-Ribose 5-phosphate. D-Ribose 5-phosphate <=> D-Ribulose 5-phosphate (R01056, EC 5.3.1.6). Catalysed by ribose 5-phosphate isomerase A: rpiA (MUN89_12870); ribose 5-phosphate isomerase B: rpiB (MUN89_05200).
6) D-Ribose 5-phosphate + D-Xylulose 5-phosphate <=> Sedoheptulose 7-phosphate + D-Glyceraldehyde 3-phosphate. Sedoheptulose 7-phosphate + D-Glyceraldehyde 3-phosphate <=> D-Ribose 5-phosphate + D-Xylulose 5-phosphate (R01641, EC 2.2.1.1). Catalysed by transketolase: tkt (MUN89_13490).
7) Sedoheptulose 7-phosphate + D-Glyceraldehyde 3-phosphate <=> D-Erythrose 4-phosphate + D-Fructose 6-phosphate (R08575, EC 2.2.1.2). Catalysed by transaldolase: fsa (MUN89_05100).
8) D-Erythrose 4-phosphate + D-Xylulose 5-phosphate <=> D-Fructose 6-phosphate + D-Glyceraldehyde 3-phosphate. D-Fructose 6-phosphate + D-Glyceraldehyde 3-phosphate <=> D-Erythrose 4-phosphate + D-Xylulose 5-phosphate (R01067, EC 2.2.1.1). Catalysed by transketolase: tkt.
9) D-Fructose 6-phosphate <=> alpha-D-Glucose 6-phosphate. alpha-D-Glucose 6-phosphate <=> D-Fructose 6-phosphate (R13199, EC 5.3.1.9). Catalysed by glucose-6-phosphate isomerase: MUN89_09205.
10) alpha-D-Glucose 6-phosphate <=> beta-D-Glucose 6-phosphate (R02739, EC 5.3.1.9). Catalysed by glucose-6-phosphate isomerase: MUN89_09205.

Ectoine biosynthesis, aspartate => ectoine (module M00033, complete in this genome)
1) L-Aspartate <=> 4-Phospho-L-aspartate. ATP + L-Aspartate <=> ADP + 4-Phospho-L-aspartate (R00480, EC 2.7.2.4). Catalysed by aspartate kinase: MUN89_11320, dapG (MUN89_13720).
2) 4-Phospho-L-aspartate <=> L-Aspartate 4-semialdehyde. L-Aspartate 4-semialdehyde + Orthophosphate + NADP+ <=> 4-Phospho-L-aspartate + NADPH + H+ (R02291, EC 1.2.1.11). Catalysed by aspartate-semialdehyde dehydrogenase: asd (MUN89_13725).
3) L-Aspartate 4-semialdehyde <=> L-2,4-Diaminobutanoate. L-Glutamate + L-Aspartate 4-semialdehyde <=> 2-Oxoglutarate + L-2,4-Diaminobutanoate (R06977, EC 2.6.1.76). Catalysed by diaminobutyrate-2-oxoglutarate transaminase: ectB (MUN89_03535).
4) L-2,4-Diaminobutanoate <=> N(gamma)-Acetyldiaminobutyrate. L-2,4-Diaminobutanoate + Acetyl-CoA <=> N(gamma)-Acetyldiaminobutyrate + CoA (R06978, EC 2.3.1.178). Catalysed by L-2,4-diaminobutyric acid acetyltransferase: ectA (MUN89_03540).
5) N(gamma)-Acetyldiaminobutyrate <=> Ectoine. N(gamma)-Acetyldiaminobutyrate <=> H2O + Ectoine (R06979, EC 4.2.1.108). Catalysed by L-ectoine synthase: MUN89_03530.

Galacturonate degradation, bacteria, galacturonate => pyruvate + glyceraldehyde-3P (module M00631, complete in this genome)
1) D-Galacturonate <=> D-Tagaturonate (R01983, EC 5.3.1.12). Catalysed by glucuronate isomerase: uxaC (MUN89_06435), uxaC (MUN89_07840).
2) D-Tagaturonate <=> D-Altronate. D-Altronate + NAD+ <=> D-Tagaturonate + NADH + H+ (R02555, EC 1.1.1.58). Catalysed by tagaturonate reductase: MUN89_07835.
3) D-Altronate <=> 2-Dehydro-3-deoxy-D-gluconate. D-Altronate <=> 2-Dehydro-3-deoxy-D-gluconate + H2O (R01540, EC 4.2.1.7). Catalysed by altronate hydrolase: MUN89_07845.
4) 2-Dehydro-3-deoxy-D-gluconate <=> 2-Dehydro-3-deoxy-6-phospho-D-gluconate. ATP + 2-Dehydro-3-deoxy-D-gluconate <=> ADP + 2-Dehydro-3-deoxy-6-phospho-D-gluconate (R01541, EC 2.7.1.45). Catalysed by 2-dehydro-3-deoxygluconokinase: MUN89_03245, MUN89_03695.
5) 2-Dehydro-3-deoxy-6-phospho-D-gluconate <=> Pyruvate + D-Glyceraldehyde 3-phosphate. 2-Dehydro-3-deoxy-6-phospho-D-gluconate <=> D-Glyceraldehyde 3-phosphate + Pyruvate (R05605, EC 4.1.2.14). Catalysed by 2-dehydro-3-deoxyphosphogluconate aldolase / (4S)-4-hydroxy-2-oxoglutarate aldolase: MUN89_03700, MUN89_04145.

Formaldehyde assimilation, ribulose monophosphate pathway (module M00345, complete in this genome)
1) D-Ribulose 5-phosphate + Formaldehyde <=> D-arabino-Hex-3-ulose 6-phosphate (R05338, EC 4.1.2.43). Catalysed by 3-hexulose-6-phosphate synthase: MUN89_03260.
2) D-arabino-Hex-3-ulose 6-phosphate <=> D-Fructose 6-phosphate (R05339, EC 5.3.1.27). Catalysed by 6-phospho-3-hexuloisomerase: hxlB (MUN89_03265).
3) D-Fructose 6-phosphate <=> D-Fructose 1,6-bisphosphate. ATP + D-Fructose 6-phosphate <=> ADP + D-Fructose 1,6-bisphosphate (R00756, EC 2.7.1.11). Catalysed by 6-phosphofructokinase 1: pfkA (MUN89_09755), MUN89_20760; ATP-dependent phosphofructokinase / diphosphate-dependent phosphofructokinase: MUN89_06080.
4) D-Fructose 1,6-bisphosphate <=> D-Glyceraldehyde 3-phosphate. D-Fructose 1,6-bisphosphate <=> Glycerone phosphate + D-Glyceraldehyde 3-phosphate (R01068, EC 4.1.2.13). Catalysed by fructose-bisphosphate aldolase, class II: fba (MUN89_05095), MUN89_06095; fructose-bisphosphate aldolase, class I: MUN89_20215.

Assimilatory sulfate reduction, sulfate => H2S (module M00176, complete in this genome)
1) Sulfate <=> Adenylyl sulfate. ATP + Sulfate <=> Diphosphate + Adenylyl sulfate (R00529, EC 2.7.7.4). Catalysed by sulfate adenylyltransferase: sat (MUN89_05485), sat (MUN89_07185).
2) Adenylyl sulfate <=> 3'-Phosphoadenylyl sulfate. ATP + Adenylyl sulfate <=> ADP + 3'-Phosphoadenylyl sulfate (R00509, EC 2.7.1.25). Catalysed by adenylylsulfate kinase: cysC (MUN89_05495), cysC (MUN89_07195).
3) 3'-Phosphoadenylyl sulfate <=> Sulfite. Thioredoxin + 3'-Phosphoadenylyl sulfate <=> Thioredoxin disulfide + Sulfite + Adenosine 3',5'-bisphosphate (R02021, EC 1.8.4.8). Catalysed by phosphoadenosine phosphosulfate reductase: MUN89_12715, MUN89_21500.
4) Sulfite <=> Hydrogen sulfide. Hydrogen sulfide + 3 NADP+ + 3 H2O <=> Sulfite + 3 NADPH + 3 H+ (R00858, EC 1.8.1.2). Catalysed by sulfite reductase (NADPH) flavoprotein alpha-component: MUN89_12720; sulfite reductase (NADPH) hemoprotein beta-component: cysI (MUN89_12725).

Phosphate acetyltransferase-acetate kinase pathway, acetyl-CoA => acetate (module M00579, complete in this genome)
1) Acetyl-CoA <=> Acetyl phosphate. Acetyl-CoA + Orthophosphate <=> CoA + Acetyl phosphate (R00230, EC 2.3.1.8). Catalysed by phosphate acetyltransferase: pta (MUN89_04915).
2) Acetyl phosphate <=> Acetate. ATP + Acetate <=> ADP + Acetyl phosphate (R00315, EC 2.7.2.1). Catalysed by acetate kinase: MUN89_09645.

CAM (Crassulacean acid metabolism), dark (module M00168, complete in this genome)
1) Phosphoenolpyruvate + CO2 <=> Oxaloacetate. Orthophosphate + Oxaloacetate <=> H2O + Phosphoenolpyruvate + CO2 (R00345, EC 4.1.1.31). Catalysed by phosphoenolpyruvate carboxylase: ppc (MUN89_12375).
2) Oxaloacetate <=> (S)-Malate. (S)-Malate + NAD+ <=> Oxaloacetate + NADH + H+ (R00342, EC 1.1.1.37). Catalysed by malate dehydrogenase: mdh (MUN89_09785).

Reductive pentose phosphate cycle (Calvin cycle) (module M00165, partly present)
1) CO2 + D-Ribulose 1,5-bisphosphate <=> 3-Phospho-D-glycerate. Reaction R00024.
2) 3-Phospho-D-glycerate <=> 3-Phospho-D-glyceroyl phosphate. ATP + 3-Phospho-D-glycerate <=> ADP + 3-Phospho-D-glyceroyl phosphate (R01512, EC 2.7.2.3). Catalysed by phosphoglycerate kinase: MUN89_08070.
3) 3-Phospho-D-glyceroyl phosphate <=> D-Glyceraldehyde 3-phosphate. D-Glyceraldehyde 3-phosphate + Orthophosphate + NAD+ <=> 3-Phospho-D-glyceroyl phosphate + NADH + H+ (R01061, EC 1.2.1.12, 1.2.1.59). Catalysed by glyceraldehyde 3-phosphate dehydrogenase (phosphorylating): gap (MUN89_08065); glyceraldehyde-3-phosphate dehydrogenase (NAD(P)+) (phosphorylating): MUN89_09830. Alternatively: D-Glyceraldehyde 3-phosphate + Orthophosphate + NADP+ <=> 3-Phospho-D-glyceroyl phosphate + NADPH + H+ (R01063, EC 1.2.1.59). Catalysed by glyceraldehyde-3-phosphate dehydrogenase (NAD(P)+) (phosphorylating): MUN89_09830.
4) D-Glyceraldehyde 3-phosphate <=> Glycerone phosphate (R01015, EC 5.3.1.1). Catalysed by triosephosphate isomerase (TIM): tpiA (MUN89_08075).
5) D-Glyceraldehyde 3-phosphate + Glycerone phosphate <=> D-Fructose 1,6-bisphosphate. Reaction R01068 (fba, MUN89_06095, MUN89_20215), as in step 4 of module M00345.
6) D-Fructose 1,6-bisphosphate <=> D-Fructose 6-phosphate. D-Fructose 1,6-bisphosphate + H2O <=> D-Fructose 6-phosphate + Orthophosphate (R00762, EC 3.1.3.11). Catalysed by fructose-1,6-bisphosphatase II: glpX (MUN89_05110).
7) D-Fructose 6-phosphate + D-Glyceraldehyde 3-phosphate <=> D-Erythrose 4-phosphate + D-Xylulose 5-phosphate. Reaction R01067 (tkt), as in step 8 of module M00004.
8) D-Erythrose 4-phosphate + Glycerone phosphate <=> Sedoheptulose 1,7-bisphosphate. Sedoheptulose 1,7-bisphosphate <=> Glycerone phosphate + D-Erythrose 4-phosphate (R01829, EC 4.1.2.13). Catalysed by fructose-bisphosphate aldolase, class II: fba, MUN89_06095; fructose-bisphosphate aldolase, class I: MUN89_20215.
9) From the product of step 7: D-Erythrose 4-phosphate + D-Fructose 6-phosphate <=> Sedoheptulose 7-phosphate + D-Glyceraldehyde 3-phosphate. Reaction R08575 (fsa), as in step 7 of module M00004.
10) From the product of step 8: Sedoheptulose 1,7-bisphosphate <=> Sedoheptulose 7-phosphate. Reaction R01845.
11) Sedoheptulose 7-phosphate + D-Glyceraldehyde 3-phosphate <=> D-Ribose 5-phosphate + D-Xylulose 5-phosphate. Reaction R01641 (tkt), as in step 6 of module M00004.
12) D-Ribose 5-phosphate <=> D-Ribulose 5-phosphate. Reaction R01056 (rpiA, rpiB), as in step 5 of module M00004.
13) From the product of step 11: D-Xylulose 5-phosphate <=> D-Ribulose 5-phosphate. Reaction R01529 (rpe), as in step 4 of module M00004.
14) D-Ribulose 5-phosphate <=> D-Ribulose 1,5-bisphosphate. Reaction R01523.

Reductive citrate cycle (Arnon-Buchanan cycle) (module M00173, partly present)
1) Acetyl-CoA <=> Pyruvate. Reaction R01196 or R10866.
2) Pyruvate <=> Phosphoenolpyruvate. ATP + Pyruvate + Orthophosphate <=> AMP + Phosphoenolpyruvate + Diphosphate (R00206, EC 2.7.9.1). Catalysed by pyruvate, orthophosphate dikinase: ppdK (MUN89_20930).
3) Phosphoenolpyruvate <=> Oxaloacetate. Reaction R00345 (ppc), as in step 1 of module M00168.
Alternative to steps 2-3: Pyruvate <=> Oxaloacetate. ATP + Pyruvate + HCO3- <=> ADP + Orthophosphate + Oxaloacetate (R00344, EC 6.4.1.1). Catalysed by pyruvate carboxylase: pyc (MUN89_14645).
4) Oxaloacetate <=> (S)-Malate. Reaction R00342 (mdh), as in step 2 of module M00168.
5) (S)-Malate <=> Fumarate. (S)-Malate <=> Fumarate + H2O (R01082, EC 4.2.1.2). Catalysed by fumarate hydratase, class II: fumC (MUN89_16680).
6) Fumarate <=> Succinate. Quinone + Succinate <=> Hydroquinone + Fumarate (R02164, EC 1.3.5.1). Catalysed by succinate dehydrogenase flavoprotein subunit: sdhA (MUN89_10005); succinate dehydrogenase iron-sulfur subunit: sdhB (MUN89_10010); succinate dehydrogenase cytochrome b subunit: MUN89_10000.
7) Succinate <=> Succinyl-CoA. ATP + Succinate + CoA <=> ADP + Orthophosphate + Succinyl-CoA (R00405, EC 6.2.1.5). Catalysed by succinyl-CoA synthetase alpha subunit: sucD (MUN89_14055); succinyl-CoA synthetase beta subunit: sucC (MUN89_14060).
8) Succinyl-CoA <=> 2-Oxoglutarate. Reaction R01197.
9) 2-Oxoglutarate <=> Isocitrate. Isocitrate + NADP+ <=> 2-Oxoglutarate + CO2 + NADPH + H+ (R00267, EC 1.1.1.42). Catalysed by isocitrate dehydrogenase: icd (MUN89_09780).
10) Isocitrate <=> cis-Aconitate. Isocitrate <=> cis-Aconitate + H2O (R01900, EC 4.2.1.3). Catalysed by aconitate hydratase: MUN89_04360, acnA (MUN89_13450).
11) cis-Aconitate <=> Citrate. Citrate <=> cis-Aconitate + H2O (R01325, EC 4.2.1.3). Catalysed by aconitate hydratase: MUN89_04360, acnA.
12) Citrate <=> (3S)-Citryl-CoA. Reaction R01322.
13) (3S)-Citryl-CoA <=> Oxaloacetate + Acetyl-CoA. Reaction R00354.

Methylcitrate cycle (module M00982, partly present)
1) Oxaloacetate + Propanoyl-CoA <=> 2-Methylcitrate. Reaction R00931.
2) 2-Methylcitrate <=> 2-Methyl-trans-aconitate. Reaction R11263.
3) 2-Methyl-trans-aconitate <=> (Z)-But-2-ene-1,2,3-tricarboxylate. Reaction R11264.
Alternative to steps 2-3: 2-Methylcitrate <=> (Z)-But-2-ene-1,2,3-tricarboxylate. 2-Methylcitrate <=> (Z)-But-2-ene-1,2,3-tricarboxylate + H2O (R04424, EC 4.2.1.79). Catalysed by 2-methylcitrate dehydratase: MUN89_07405.
4) (Z)-But-2-ene-1,2,3-tricarboxylate <=> (2S,3R)-3-Hydroxybutane-1,2,3-tricarboxylate. (2S,3R)-3-Hydroxybutane-1,2,3-tricarboxylate <=> (Z)-But-2-ene-1,2,3-tricarboxylate + H2O (R04425, EC 4.2.1.99). Catalysed by aconitate hydratase A / 2-methylisocitrate dehydratase: acnA.
5) (2S,3R)-3-Hydroxybutane-1,2,3-tricarboxylate <=> Succinate. (2S,3R)-3-Hydroxybutane-1,2,3-tricarboxylate <=> Pyruvate + Succinate (R00409, EC 4.1.3.30). Catalysed by isocitrate/methylisocitrate lyase: aceA (MUN89_08790); methylisocitrate lyase: prpB (MUN89_07400).
6) Succinate <=> Fumarate. Reaction R02164 (sdhA, sdhB, MUN89_10000), as in step 6 of module M00173.
7) Fumarate <=> (S)-Malate. Reaction R01082 (fumC), as in step 5 of module M00173.
8) (S)-Malate <=> Oxaloacetate. Reaction R00342 (mdh), as in step 2 of module M00168. Alternatively: (S)-Malate + Quinone <=> Oxaloacetate + Hydroquinone (R00361, EC 1.1.5.4). Catalysed by malate dehydrogenase (quinone): MUN89_02540.

Homoprotocatechuate degradation, homoprotocatechuate => 2-oxohept-3-enedioate (module M00533, partly present)
1) 3,4-Dihydroxyphenylacetate <=> 2-Hydroxy-5-carboxymethylmuconate semialdehyde. Reaction R03303.
2) 2-Hydroxy-5-carboxymethylmuconate semialdehyde <=> 5-Carboxymethyl-2-hydroxymuconate. 2-Hydroxy-5-carboxymethylmuconate semialdehyde + NAD+ + H2O <=> 5-Carboxymethyl-2-hydroxymuconate + NADH + H+ (R04418, EC 1.2.1.60). Catalysed by 5-carboxymethyl-2-hydroxymuconic-semialdehyde dehydrogenase: hpaE (MUN89_08225).
3) 5-Carboxymethyl-2-hydroxymuconate <=> 5-Carboxy-2-oxohept-3-enedioate (R04379, EC 5.3.3.10). Catalysed by 5-carboxymethyl-2-hydroxymuconate isomerase: MUN89_08215.
4) 5-Carboxy-2-oxohept-3-enedioate <=> 2-Hydroxyhepta-2,4-dienedioate. 5-Carboxy-2-oxohept-3-enedioate <=> 2-Hydroxyhepta-2,4-dienedioate + CO2 (R04380, EC 4.1.1.68). Catalysed by 5-oxopent-3-ene-1,2,5-tricarboxylate decarboxylase / 2-hydroxyhepta-2,4-diene-1,7-dioate isomerase: MUN89_08205, MUN89_08210.
5) 2-Hydroxyhepta-2,4-dienedioate <=> 2-Oxohept-3-enedioate. 2-Oxohept-3-enedioate <=> 2-Hydroxyhepta-2,4-dienedioate (R04134, EC 5.3.3.-). Catalysed by 5-oxopent-3-ene-1,2,5-tricarboxylate decarboxylase / 2-hydroxyhepta-2,4-diene-1,7-dioate isomerase: MUN89_08205, MUN89_08210.

Further reactions
Acetyl-CoA <=> Malonyl-CoA. ATP + Acetyl-CoA + HCO3- <=> ADP + Orthophosphate + Malonyl-CoA (R00742, EC 6.4.1.2). Catalysed by acetyl-CoA carboxylase, biotin carboxylase subunit: accC (MUN89_11255), MUN89_13345; acetyl-CoA carboxylase carboxyl transferase subunit alpha: accA (MUN89_09750); acetyl-CoA carboxylase carboxyl transferase subunit beta: accD (MUN89_09745); acetyl-CoA carboxylase biotin carboxyl carrier protein: MUN89_13340.
Propanoyl-CoA <=> (S)-Methylmalonyl-CoA. ATP + Propanoyl-CoA + HCO3- <=> ADP + Orthophosphate + (S)-Methylmalonyl-CoA (R01859, EC 6.4.1.3). Catalysed by propionyl-CoA carboxylase beta subunit: MUN89_11570.
(S)-Methylmalonyl-CoA <=> (R)-Methylmalonyl-CoA. (R)-Methylmalonyl-CoA <=> (S)-Methylmalonyl-CoA (R02765, EC 5.1.99.1). Catalysed by methylmalonyl-CoA/ethylmalonyl-CoA epimerase: MUN89_00595.
(R)-Methylmalonyl-CoA <=> Succinyl-CoA (R00833, EC 5.4.99.2). Catalysed by methylmalonyl-CoA mutase, N-terminal domain: MUN89_11560.
Crotonoyl-CoA <=> (S)-3-Hydroxybutanoyl-CoA. (S)-3-Hydroxybutanoyl-CoA <=> Crotonoyl-CoA + H2O (R03026, EC 4.2.1.17). Catalysed by enoyl-CoA hydratase: MUN89_09970.
Acetoacetyl-CoA <=> Acetyl-CoA. 2 Acetyl-CoA <=> CoA + Acetoacetyl-CoA (R00238, EC 2.3.1.16, 2.3.1.9). Catalysed by acetyl-CoA C-acetyltransferase: MUN89_03580, MUN89_05020; acetyl-CoA acyltransferase: MUN89_03810, MUN89_08910.
2-Hydroxymuconate <=> gamma-Oxalocrotonate (R03966, EC 5.3.2.6). Catalysed by 4-oxalocrotonate tautomerase: MUN89_04955.
2-Hydroxy-5-methyl-cis,cis-muconate <=> 2-Oxo-5-methyl-cis-muconate (R05389, EC 5.3.2.6). Catalysed by 4-oxalocrotonate tautomerase: MUN89_04955.
(2S)-Ethylmalonyl-CoA <=> (2R)-Ethylmalonyl-CoA (R09979, EC 5.1.99.1). Catalysed by methylmalonyl-CoA/ethylmalonyl-CoA epimerase: MUN89_00595.
Oxaloacetate + Acetyl-CoA <=> Citrate. Citrate + CoA <=> Acetyl-CoA + H2O + Oxaloacetate (R00351, EC 2.3.3.1). Catalysed by citrate synthase: mmgD (MUN89_07410), MUN89_13290.
Isocitrate <=> Oxalosuccinate. Isocitrate + NADP+ <=> Oxalosuccinate + NADPH + H+ (R01899, EC 1.1.1.42). Catalysed by isocitrate dehydrogenase: icd.
Oxalosuccinate <=> 2-Oxoglutarate. Oxalosuccinate <=> 2-Oxoglutarate + CO2 (R00268, EC 1.1.1.42). Catalysed by isocitrate dehydrogenase: icd.
2-Oxoglutarate <=> L-Glutamate. L-Glutamate + NADP+ + H2O <=> 2-Oxoglutarate + Ammonia + NADPH + H+ (R00248, EC 1.4.1.13, 1.4.1.3). Catalysed by glutamate dehydrogenase (NAD(P)+): MUN89_19050; glutamate synthase (NADPH) small chain: MUN89_03480.
5-Aminopentanoate <=> 5-Oxopentanoate. 5-Aminopentanoate + 2-Oxoglutarate <=> 5-Oxopentanoate + L-Glutamate (R02274, EC 2.6.1.48). Catalysed by 4-aminobutyrate aminotransferase / (S)-3-amino-2-methylpropionate transaminase / 5-aminovalerate transaminase: gabT (MUN89_20475).
5-Oxopentanoate <=> Glutarate. 5-Oxopentanoate + NAD+ + H2O <=> Glutarate + NADH + H+ (R02401, EC 1.2.1.20). Catalysed by succinate-semialdehyde dehydrogenase / glutarate-semialdehyde dehydrogenase: MUN89_20830, MUN89_20860.
Glycine <=> L-Serine. 5,10-Methylenetetrahydrofolate + Glycine + H2O <=> Tetrahydrofolate + L-Serine (R00945, EC 2.1.2.1). Catalysed by glycine hydroxymethyltransferase: MUN89_05210.
Hydroxypyruvate <=> D-Glycerate. D-Glycerate + NAD+ <=> Hydroxypyruvate + NADH + H+ (R01388, EC 1.1.1.26). Catalysed by glyoxylate reductase: MUN89_09080.
D-Glycerate <=> 2-Phospho-D-glycerate. D-Glycerate + ATP <=> 2-Phospho-D-glycerate + ADP (R08572, EC 2.7.1.165). Catalysed by glycerate 2-kinase: MUN89_03635.
2-Phospho-D-glycerate <=> Phosphoenolpyruvate. 2-Phospho-D-glycerate <=> Phosphoenolpyruvate + H2O (R00658, EC 4.2.1.11). Catalysed by enolase 1/2/3: eno (MUN89_08085).
2-(1,2-Epoxy-1,2-dihydrophenyl)acetyl-CoA <=> 2-Oxepin-2(3H)-ylideneacetyl-CoA (R09837, EC 5.3.3.18). Catalysed by 2-(1,2-epoxy-1,2-dihydrophenyl)acetyl-CoA isomerase: MUN89_18660.
3-Oxo-5,6-dehydrosuberyl-CoA <=> 5-Carboxy-2-pentenoyl-CoA. 3-Oxo-5,6-dehydrosuberyl-CoA + CoA <=> 5-Carboxy-2-pentenoyl-CoA + Acetyl-CoA (R09839, EC 2.3.1.223). Catalysed by 2-(1,2-epoxy-1,2-dihydrophenyl)acetyl-CoA isomerase: MUN89_18660.
(3S)-3-Hydroxyadipyl-CoA <=> 3-Oxoadipyl-CoA. (3S)-3-Hydroxyadipyl-CoA + NAD+ <=> 3-Oxoadipyl-CoA + NADH + H+ (R06941, EC 1.1.1.157). Catalysed by 3-hydroxybutyryl-CoA dehydrogenase: MUN89_05025, MUN89_18675.
3-Oxoadipyl-CoA <=> Succinyl-CoA. Succinyl-CoA + Acetyl-CoA <=> CoA + 3-Oxoadipyl-CoA (R00829, EC 2.3.1.16). Catalysed by acetyl-CoA acyltransferase: MUN89_03810, MUN89_08910.
Acetate <=> Acetyl-CoA. ATP + Acetate + CoA <=> AMP + Diphosphate + Acetyl-CoA (R00235, EC 6.2.1.1). Catalysed by acetyl-CoA synthetase: acsA (MUN89_01725), MUN89_13320, MUN89_18400.
Formate + Tetrahydrofolate <=> 10-Formyltetrahydrofolate. Tetrahydrofolate + Formate + ATP <=> ADP + Orthophosphate + 10-Formyltetrahydrofolate (R00943, EC 6.3.4.3). Catalysed by formate--tetrahydrofolate ligase: MUN89_12410.
10-Formyltetrahydrofolate <=> 5,10-Methenyltetrahydrofolate. 5,10-Methenyltetrahydrofolate + H2O <=> 10-Formyltetrahydrofolate + H+ (R01655, EC 3.5.4.9). Catalysed by methylenetetrahydrofolate dehydrogenase (NADP+) / methenyltetrahydrofolate cyclohydrolase: MUN89_19025.
5,10-Methenyltetrahydrofolate <=> 5,10-Methylenetetrahydrofolate. 5,10-Methylenetetrahydrofolate + NADP+ <=> 5,10-Methenyltetrahydrofolate + NADPH (R01220, EC 1.5.1.5). Catalysed by methylenetetrahydrofolate dehydrogenase (NADP+) / methenyltetrahydrofolate cyclohydrolase: MUN89_19025.
5,10-Methylenetetrahydrofolate <=> 5-Methyltetrahydrofolate. 5-Methyltetrahydrofolate + NAD+ <=> 5,10-Methylenetetrahydrofolate + NADH + H+ (R07168, EC 1.5.1.54). Catalysed by methionine synthase / methylenetetrahydrofolate reductase (NADH): MUN89_00420.
(2R)-3-Sulfolactate <=> 3-Sulfopyruvate. (2R)-3-Sulfolactate + NAD+ <=> 3-Sulfopyruvate + NADH + H+ (R07136, EC 1.1.1.37). Catalysed by malate dehydrogenase: mdh.
D-Galactonate <=> 2-Dehydro-3-deoxy-D-galactonate. D-Galactonate <=> 2-Dehydro-3-deoxy-D-galactonate + H2O (R03033, EC 4.2.1.6). Catalysed by galactonate dehydratase: MUN89_19400.
Ascorbate <=> L-Ascorbate 6-phosphate. Protein N(pi)-phospho-L-histidine + Ascorbate <=> Protein histidine + L-Ascorbate 6-phosphate (R07671, EC 2.7.1.194). Catalysed by ascorbate PTS system EIIB component: MUN89_05790; ascorbate PTS system EIIC component: MUN89_05795.
L-Xylulose 5-phosphate <=> L-Ribulose 5-phosphate. L-Ribulose 5-phosphate <=> L-Xylulose 5-phosphate (R03244, EC 5.1.3.22). Catalysed by L-ribulose-5-phosphate 3-epimerase: MUN89_05715.
L-Ribulose 5-phosphate <=> D-Xylulose 5-phosphate (R05850, EC 5.1.3.4). Catalysed by L-ribulose-5-phosphate 4-epimerase: araD (MUN89_14865), MUN89_20595.
3-Oxopropanoate <=> Acetyl-CoA. 3-Oxopropanoate + CoA + NAD+ <=> Acetyl-CoA + CO2 + NADH + H+ (R00705, EC 1.2.1.18, 1.2.1.27). Catalysed by malonate-semialdehyde dehydrogenase (acetylating) / methylmalonate-semialdehyde dehydrogenase: MUN89_06330.
3-Oxopropanoate <=> Acetyl-CoA. 3-Oxopropanoate + CoA + NADP+ <=> Acetyl-CoA + CO2 + NADPH + H+ (R00706, EC 1.2.1.18). Catalysed by malonate-semialdehyde dehydrogenase (acetylating) / methylmalonate-semialdehyde dehydrogenase: MUN89_06330.
Oxaloacetate <=> Phosphoenolpyruvate. ATP + Oxaloacetate <=> ADP + Phosphoenolpyruvate + CO2 (R00341, EC 4.1.1.49). Catalysed by phosphoenolpyruvate carboxykinase (ATP): pckA (MUN89_09305).
Ectoine <=> N(alpha)-Acetyl-L-2,4-diaminobutyrate. Ectoine + H2O <=> N(alpha)-Acetyl-L-2,4-diaminobutyrate (R09800, EC 3.5.4.44). Catalysed by ectoine hydrolase: MUN89_03885.
Thiosulfate <=> Tetrathionate. 2 Thiosulfate + Decylubiquinone <=> Tetrathionate + Decylubiquinol (R07177, EC 1.8.5.2). Catalysed by thiosulfate dehydrogenase (quinone) large subunit: MUN89_17270.
Acetaldehyde <=> Acetate. Acetaldehyde + NAD+ + H2O <=> Acetate + NADH + H+ (R00710, EC 1.2.1.3). Catalysed by aldehyde dehydrogenase (NAD+): MUN89_11635.
Acetaldehyde <=> Acetate. Acetaldehyde + NADP+ + H2O <=> Acetate + NADPH + H+ (R00711, EC 1.2.1.-). Catalysed by aldehyde dehydrogenase: MUN89_04255.
Glycolaldehyde <=> Glycolate. Glycolaldehyde + NAD+ + H2O <=> Glycolate + NADH + H+ (R01333, EC 1.2.1.21). Catalysed by lactaldehyde dehydrogenase / glycolaldehyde dehydrogenase: aldA (MUN89_01740), aldA (MUN89_20965).
Glycolate <=> Glyoxylate. Glycolate + Oxygen <=> Glyoxylate + Hydrogen peroxide (R00475, EC 1.1.3.15). Catalysed by glycolate dehydrogenase FAD-linked subunit: MUN89_00270; glycolate dehydrogenase iron-sulfur subunit: MUN89_00265.
Glycolate <=> Glyoxylate. Glycolate + Acceptor <=> Glyoxylate + Reduced acceptor (R00476, EC 1.1.99.14). Catalysed by glycolate dehydrogenase FAD-linked subunit: MUN89_00270; glycolate dehydrogenase iron-sulfur subunit: MUN89_00265.
Glycolate <=> Glyoxylate. Glycolate + NAD+ <=> Glyoxylate + NADH + H+ (R00717, EC 1.1.1.26). Catalysed by glyoxylate reductase: MUN89_09080.
Succinate <=> Succinyl-CoA. Succinyl-CoA + Acetate <=> Acetyl-CoA + Succinate (R10343, EC 2.8.3.18). Catalysed by succinyl-CoA:acetate CoA-transferase: MUN89_15525.
(S)-Malate <=> Glyoxylate. (S)-Malate + CoA <=> Acetyl-CoA + H2O + Glyoxylate (R00472, EC 2.3.3.9). Catalysed by malate synthase: aceB (MUN89_08785).
Pyruvate <=> Phosphoenolpyruvate. ATP + Pyruvate <=> ADP + Phosphoenolpyruvate (R00200, EC 2.7.1.40). Catalysed by pyruvate kinase: pyk (MUN89_09760).
Phosphonoacetaldehyde <=> Acetaldehyde. Phosphonoacetaldehyde + H2O <=> Acetaldehyde + Orthophosphate (R00747, EC 3.11.1.1). Catalysed by phosphonoacetaldehyde hydrolase: MUN89_15450.
